# Nitrogen metabolism - Lactobacillus helveticus R0052
KEGG pathway lhr00910
Organism: Lactobacillus helveticus R0052 (Prokaryotes > Bacteria > Bacilli > Lactobacillus)
Projected from a reference pathway through KEGG orthologs, so not all of it need apply to this organism.
Class: Metabolism > Energy metabolism

The biological process of the nitrogen cycle is a complex interplay among different microorganisms catalyzing different reactions, where nitrogen is found in various oxidation states ranging from +5 in nitrate to -3 in ammonia. The core nitrogen cycle involves four reduction pathways and two oxidation pathways. Nitrogen fixation is the process of reducing atmospheric molecular nitrogen to ammonia, a biologically useful reduced form incorporated into amino acids and other vital compounds. The ability of fixing atmospheric nitrogen by the nitrogenase enzyme complex is present in restricted prokaryotes (diazotrophs). The other reduction pathways are assimilatory nitrate reduction and dissimilatory nitrate reduction both for conversion to ammonia, and denitrification. Denitrification is a respiration in which nitrate or nitrite is reduced as a terminal electron acceptor under low oxygen or anoxic conditions, producing gaseous nitrogen compounds (N2, NO and N2O) to the atmosphere. The two oxidation pathways are nitrification and anaerobic ammonium oxidation (anammox). Nitrification is the oxidation of ammonia (NH3) with oxygen into nitrite followed by the oxidation of nitrite into nitrate. The first step is performed by ammonia-oxidizing microorganisms (e.g., Nitrosomonas and Nitrosococcus) and the second step by nitrite-oxidizing microorganisms (e.g., Nitrobacter). Anammox is a biochemical process of oxidizing ammonium (NH4+) into dinitrogen gas (N2) using nitrite as an electron acceptor. It occurs in the anammoxosome, a membrane bound compartment inside the cytoplasm, of anammox bacteria (e.g., Planctomycetes).

Reactions:
* Carbamoyl phosphate => Carbamate. ATP + Carbamate <=> ADP + Carbamoyl phosphate (R01395, EC 2.7.2.2). Catalysed by carbamate kinase: R0052_04925.
* Ammonia => L-Glutamine. ATP + L-Glutamate + Ammonia <=> ADP + Orthophosphate + L-Glutamine (R00253, EC 6.3.1.2). Catalysed by glutamine synthetase: R0052_03675.
